SRR9274659.asm1 (Gibbons-Lab/2021_microbiome_course_data): Tyrosine, Tryptophan, and Phenylalanine Metabolism
Organism: an organism or community that the file does not name
21 reactions and 26 genes.
The model file names no subsystems; reactions are grouped by the subsystem or pathway that their identifiers have in BiGG, VMH, KEGG or MetaCyc, so a group may be only a fragment of its pathway.

reaction | equation | compartment | EC | gene rule | PMID
3-deoxy-D-arabino-heptulosonate 7-phosphate synthetase | D-Erythrose 4-phosphate + H2O + Phosphoenolpyruvate -> 2-Dehydro-3-deoxy-D-arabino-heptonate 7-phosphate + Phosphate | cytosol | 2.5.1.54 | k141_38_137 | -
3-dehydroquinate synthase | 2-Dehydro-3-deoxy-D-arabino-heptonate 7-phosphate -> 3-Dehydroquinate + Phosphate | cytosol | 4.2.3.4 | k141_40_95 | -
3-dehydroquinate dehydratase, irreversible | 3-Dehydroquinate -> 3-Dehydroshikimate + H2O | cytosol | 4.2.1.10 | k141_17_138 or k141_39_75 or k141_40_95 | -
Shikimate dehydrogenase | 3-Dehydroshikimate + H+ + NADPH <-> NADP+ + Shikimate | cytosol | 1.1.1.25, 1.1.1.282 | k141_29_128 or k141_40_95 | -
Shikimate kinase | ATP + Shikimate -> ADP + H+ + Shikimate 5-phosphate | cytosol | 2.7.1.71 | k141_40_95 or k141_9_87 | -
3-phosphoshikimate 1-carboxyvinyltransferase | Phosphoenolpyruvate + Shikimate 5-phosphate <-> 5-O-(1-Carboxyvinyl)-3-phosphoshikimate + Phosphate | cytosol | 2.5.1.19 | k141_10_9 or k141_40_95 | -
Chorismate synthase | 5-O-(1-Carboxyvinyl)-3-phosphoshikimate -> Chorismate + Phosphate | cytosol | 4.2.3.5 | k141_44_86 | -
Anthranilate synthase | Chorismate + L-Glutamine -> Anthranilate + L-Glutamate + H+ + Pyruvate | cytosol | 4.1.3.27 | k141_1_95 or k141_1_96 or k141_1_97 or (k141_1_95 and k141_1_96) or (k141_1_95 and k141_1_97) | -
Anthranilate phosphoribosyltransferase | Anthranilate + 5-Phospho-alpha-D-ribose 1-diphosphate -> Diphosphate + N-(5-Phospho-D-ribosyl)anthranilate | cytosol | 2.4.2.18 | k141_1_95 or k141_1_97 | -
Phosphoribosylanthranilate isomerase (irreversible) | N-(5-Phospho-D-ribosyl)anthranilate -> 1-(2-Carboxyphenylamino)-1-deoxy-D-ribulose 5-phosphate | cytosol | 5.3.1.24 | k141_1_99 or k141_28_7 | -
Indole-3-glycerol-phosphate synthase | 1-(2-Carboxyphenylamino)-1-deoxy-D-ribulose 5-phosphate + H+ -> C'-(3-Indolyl)-glycerol 3-phosphate + CO2 + H2O | cytosol | 4.1.1.48 | k141_1_96 or k141_1_98 or k141_1_99 | -
Tryptophan synthase (indoleglycerol phosphate) | C'-(3-Indolyl)-glycerol 3-phosphate + L-Serine -> Glyceraldehyde 3-phosphate + H2O + L-Tryptophan | cytosol | 4.2.1.20 | k141_1_100 or k141_1_94 or (k141_1_100 and k141_1_94) or (k141_1_100 and k141_39_151) or (k141_1_100 and k141_1_94 and k141_39_151) | -
Tryptophanase (L-tryptophan) | H2O + L-Tryptophan <-> Indole + Ammonium + Pyruvate | cytosol | 4.1.99.1 | k141_21_220 | -
Tryptophan synthase (indole) | Indole + L-Serine -> H2O + L-Tryptophan | cytosol | 4.2.1.122, 4.2.1.20 | k141_1_94 or k141_39_151 or (k141_1_100 and k141_1_94) | -
Tryptophan synthase (indoleglycerol phosphate) | C'-(3-Indolyl)-glycerol 3-phosphate -> Glyceraldehyde 3-phosphate + Indole | cytosol | 4.1.2.8, 4.2.1.20 | k141_1_100 or k141_1_94 or (k141_1_100 and k141_1_94) | -
Phenylalanine transaminase | 2-Oxoglutarate + L-Phenylalanine <-> L-Glutamate + Phenylpyruvate | cytosol | 2.6.1.1, 2.6.1.5, 2.6.1.57, 2.6.1.9 | k141_17_506 or k141_24_387 or k141_28_120 or k141_29_162 or k141_39_61 or k141_9_119 or (k141_24_387 and k141_9_119) | -
Tyrosine transaminase | 2-Oxoglutarate + L-Tyrosine <-> 3-(4-Hydroxyphenyl)pyruvate + L-Glutamate | cytosol | 2.6.1.1, 2.6.1.5, 2.6.1.57, 2.6.1.9 | k141_17_506 or k141_24_387 or k141_28_120 or k141_29_162 or k141_39_61 or k141_9_119 or (k141_24_387 and k141_9_119) | -
Tyrosine transaminase  irreversible | 3-(4-Hydroxyphenyl)pyruvate + L-Glutamate -> 2-Oxoglutarate + L-Tyrosine | cytosol | 2.6.1.1, 2.6.1.5, 2.6.1.57, 2.6.1.9 | k141_17_506 or k141_39_61 | -
Chorismate mutase | Chorismate -> Prephenate | cytosol | 5.4.99.5 | k141_38_135 or k141_38_137 or k141_38_138 | -
Prephenate dehydrogenase | NAD+ + Prephenate -> 3-(4-Hydroxyphenyl)pyruvate + CO2 + NADH | cytosol | 1.3.1.12 | k141_38_138 | -
Prephenate dehydratase | H+ + Prephenate -> CO2 + H2O + Phenylpyruvate | cytosol | 4.2.1.51, 4.2.1.91 | k141_38_135 | -